PKT (anicetdji/metabolic-modelling): genome-scale metabolic model of Escherichia coli str. K-12 substr. MG1655
File model_PKT_Isopropanol_iML1515.xml in the GitHub repository anicetdji/metabolic-modelling.

The model has 2742 reactions, 1887 metabolites and 1528 genes. Metabolites by compartment: cytosol 1081, periplasm 465, extracellular space 341.
The model file names no subsystems; reactions are grouped by the subsystem or pathway that their identifiers have in BiGG, VMH, KEGG or MetaCyc, so a group may be only a fragment of its pathway.

Subsystems (reactions, genes):
- Transport, Inner Membrane: 366, 299
- Exchange and demand reactions: 333, 0
- Transport, Outer Membrane Porin: 277, 10
- Glycerophospholipid metabolism: 248, 26
- Alternate Carbon Metabolism: 233, 232
- Cofactor and Prosthetic Group Biosynthesis: 221, 186
- Nucleotide Salvage Pathway: 150, 101
- Cell Envelope Biosynthesis: 138, 58
- Inorganic Ion Transport and Metabolism: 118, 86
- Lipopolysaccharide Biosynthesis / Recycling: 72, 59
- Transport, Outer Membrane: 57, 27
- Oxidative Phosphorylation: 52, 103
- Membrane Lipid Metabolism: 43, 17
- Arginine and proline metabolism: 39, 41
- Murein Recycling: 38, 40
- Reactions with no subsystem: 34, 25
- Purine and Pyrimidine Biosynthesis: 29, 25
- Tyrosine, Tryptophan, and Phenylalanine Metabolism: 24, 24
- Glycolysis / Gluconeogenesis: 23, 36
- Threonine and Lysine Metabolism: 20, 26
- Methionine Metabolism: 19, 21
- Glycine and Serine Metabolism: 18, 20
- Nitrogen metabolism: 17, 19
- Valine, leucine, and isoleucine metabolism: 16, 16
- Murein Biosynthesis: 15, 19
- Citric Acid Cycle: 14, 24
- Cysteine Metabolism: 14, 27
- Pentose phosphate pathway: 12, 14
- Pyruvate metabolism: 10, 37
- Histidine metabolism: 10, 9
- Methylglyoxal Metabolism: 9, 10
- Alanine and Aspartate Metabolism: 9, 13
- Folate Metabolism: 9, 10
- Anaplerotic Reactions: 8, 10
- Metabolite Repair: 8, 2
- Intracellular demand: 6, 0
- Glutamate metabolism: 6, 9
- Glyoxylate Metabolism: 5, 4
- Biomass and maintenance functions: 4, 2
- Alternate Carbon: 2, 1
- ROS Detoxification: 2, 4
- Transport: 2, 2
- Benzoate degradation: 1, 1
- Riboflavin metabolism: 1, 3
- Glycine, serine and threonine metabolism: 1, 1
- Alternate Carbon and Nitrogen source, Amines and Polyamines Metabolism: 1, 1
- Other Amino Acid Metabolism: 1, 1
- Sulfite metabolism: 1, 3
- Iron uptake and metabolism: 1, 3
- Glutathione metabolism: 1, 1
- Butanoate metabolism: 1, 2
- Selenoamino acid metabolism: 1, 1
- Cofactor and Prosthetic Group Metabolism: 1, 4
- Nucleotides and nucleic acids: 1, 0

Biomass reaction E. coli biomass objective function (iML1515) - WT - with 75.37 GAM estimate: 0.000223 10-Formyltetrahydrofolate [cytosol] + 0.000223 2-Demethylmenaquinol 8 [cytosol] + 2.5e-05 [2Fe-2S] iron-sulfur cluster [cytosol] + 0.000248 [4Fe-4S] iron-sulfur cluster [cytosol] + 0.000223 5-Methyltetrahydrofolate [cytosol] + 0.000279 Acetyl-CoA [cytosol] + 0.000223 Adenosylcobalamin [cytosol] + 0.499149 L-Alanine [cytosol] + 0.000223 S-Adenosyl-L-methionine [cytosol] + 0.28742 L-Arginine [cytosol] + 0.234232 L-Asparagine [cytosol] + 0.234232 L-Aspartate [cytosol] + 75.5522 ATP [cytosol] + 2e-06 Biotin [cytosol] + 0.004952 Calcium [cytosol] + 0.000223 Chorismate [cytosol] + 0.004952 Chloride [cytosol] + 0.002944 Cardiolipin (tetrahexadecanoyl, n-C16:0) [periplasm] + 0.00229 Cardiolipin (tetrahexadec-9-enoyl, n-C16:1) [periplasm] + 0.00118 Cardiolipin (tetraoctadec-11-enoyl, n-C18:1) [periplasm] + 0.000168 Coenzyme A [cytosol] + 2.4e-05 Co2+ [cytosol] + 0.008151 Core oligosaccharide lipid A [extracellular space] + 0.129799 CTP [cytosol] + 0.000674 Copper [cytosol] + 0.088988 L-Cysteine [cytosol] + 0.024805 DATP [cytosol] + 0.025612 DCTP [cytosol] + 0.025612 DGTP [cytosol] + 0.024805 DTTP [cytosol] + 0.000223 Enterochelin [cytosol] + 0.000223 Flavin adenine dinucleotide oxidized [cytosol] + 0.006388 Fe2+ [cytosol] + 0.007428 Fe3+ [cytosol] + 0.255712 L-Glutamine [cytosol] + 0.255712 L-Glutamate [cytosol] + 0.595297 Glycine [cytosol] + 0.154187 Glycogen [cytosol] + 0.000223 Reduced glutathione [cytosol] + 0.209121 GTP [cytosol] + 70.0288 H2O [cytosol] + 0.000223 Heme O [cytosol] + 0.092056 L-Histidine [cytosol] + 0.282306 L-Isoleucine [cytosol] + 0.18569 Potassium [cytosol] + 0.437778 L-Leucine [cytosol] + 3e-06 Lipoate (protein bound) [cytosol] + 0.333448 L-Lysine [cytosol] + 3.1e-05 Malonyl CoA [cytosol] + 0.149336 L-Methionine [cytosol] + 0.008253 Magnesium [cytosol] + 0.000223 5,10-Methylenetetrahydrofolate [cytosol] + 0.000658 Manganese [cytosol] + 7e-06 Molybdate [cytosol] + 7e-06 Molybdopterin cytosine dinucleotide [cytosol] + 7e-06 Molybdopterin guanine dinucleotide [cytosol] + 0.000223 Menaquinol 8 [cytosol] + 0.001345 Two linked disacharide tripeptide murein units (uncrosslinked, middle of chain) [periplasm] + 0.000605 Two disacharide linked murein units, tripeptide crosslinked tetrapeptide (A2pm->D-ala) (middle of chain) [periplasm] + 0.005381 Two linked disacharide tetrapeptide murein units (uncrosslinked, middle of chain) [periplasm] + 0.005448 Two disacharide linked murein units, tetrapeptide corsslinked tetrapeptide (A2pm->D-ala) (middle of chain) [periplasm] + 0.000673 Three disacharide linked murein units (tetrapeptide crosslinked tetrapeptide (A2pm->D-ala) & tetrapeptide corsslinked tetrapeptide (A2pm->D-ala)) (middle of chain) [periplasm] + 0.001787 Nicotinamide adenine dinucleotide [cytosol] + 4.5e-05 Nicotinamide adenine dinucleotide - reduced [cytosol] + 0.000112 Nicotinamide adenine dinucleotide phosphate [cytosol] + 0.000335 Nicotinamide adenine dinucleotide phosphate - reduced [cytosol] + 0.012379 Ammonium [cytosol] + 0.000307 Nickel [cytosol] + 0.044164 Phosphatidylethanolamine (dihexadecanoyl, n-C16:0) [periplasm] + 0.03435 Phosphatidylethanolamine (dihexadec-9enoyl, n-C16:1) [periplasm] + 0.017704 Phosphatidylethanolamine (dioctadec-11-enoyl, n-C18:1) [periplasm] + 0.010599 Phosphatidylglycerol (dihexadecanoyl, n-C16:0) [periplasm] + 0.008244 Phosphatidylglycerol (dihexadec-9-enoyl, n-C16:1) [periplasm] + 0.004249 Phosphatidylglycerol (dioctadec-11-enoyl, n-C18:1) [periplasm] + 0.180021 L-Phenylalanine [cytosol] + 0.000223 Protoheme [cytosol] + 0.214798 L-Proline [cytosol] + 0.03327 Putrescine [cytosol] + 0.000223 Pyridoxal 5'-phosphate [cytosol] + 0.000223 Ubiquinol-8 [cytosol] + 0.000223 Riboflavin [cytosol] + 0.209684 L-Serine [cytosol] + 0.000223 Siroheme [cytosol] + 0.004126 Sulfate [cytosol] + 0.006744 Spermidine [cytosol] + 9.8e-05 Succinyl-CoA [cytosol] + 0.000223 5,6,7,8-Tetrahydrofolate [cytosol] + 0.000223 Thiamine diphosphate [cytosol] + 0.246506 L-Threonine [cytosol] + 0.055234 L-Tryptophan [cytosol] + 0.133993 L-Tyrosine [cytosol] + 5.5e-05 Undecaprenyl diphosphate [cytosol] + 0.140101 UTP [cytosol] + 0.411184 L-Valine [cytosol] + 0.000324 Zinc [cytosol] => 75.3772 ADP [cytosol] + 75.3772 H+ [cytosol] + 75.3732 Phosphate [cytosol] + 0.749831 Diphosphate [cytosol]

Biomass reaction E. coli biomass objective function (iML1515) - core - with 75.37 GAM estimate: 0.000223 10-Formyltetrahydrofolate [cytosol] + 2.6e-05 [2Fe-2S] iron-sulfur cluster [cytosol] + 0.000223 2-Octaprenyl-6-hydroxyphenol [cytosol] + 0.00026 [4Fe-4S] iron-sulfur cluster [cytosol] + 0.513689 L-Alanine [cytosol] + 0.000223 S-Adenosyl-L-methionine [cytosol] + 0.295792 L-Arginine [cytosol] + 0.241055 L-Asparagine [cytosol] + 0.241055 L-Aspartate [cytosol] + 75.5522 ATP [cytosol] + 2e-06 Biotin [cytosol] + 0.005205 Calcium [cytosol] + 0.005205 Chloride [cytosol] + 0.000576 Coenzyme A [cytosol] + 2.5e-05 Co2+ [cytosol] + 0.133508 CTP [cytosol] + 0.000709 Copper [cytosol] + 0.09158 L-Cysteine [cytosol] + 0.026166 DATP [cytosol] + 0.027017 DCTP [cytosol] + 0.027017 DGTP [cytosol] + 0.026166 DTTP [cytosol] + 0.000223 Flavin adenine dinucleotide oxidized [cytosol] + 0.006715 Fe2+ [cytosol] + 0.007808 Fe3+ [cytosol] + 0.26316 L-Glutamine [cytosol] + 0.26316 L-Glutamate [cytosol] + 0.612638 Glycine [cytosol] + 0.215096 GTP [cytosol] + 70.0288 H2O [cytosol] + 0.094738 L-Histidine [cytosol] + 0.290529 L-Isoleucine [cytosol] + 0.195193 Potassium [cytosol] + 0.019456 KDO(2)-lipid IV(A) [extracellular space] + 0.450531 L-Leucine [cytosol] + 0.343161 L-Lysine [cytosol] + 0.153686 L-Methionine [cytosol] + 0.008675 Magnesium [cytosol] + 0.000223 5,10-Methylenetetrahydrofolate [cytosol] + 0.000691 Manganese [cytosol] + 7e-06 Molybdate [cytosol] + 0.013894 Two disacharide linked murein units, pentapeptide crosslinked tetrapeptide (A2pm->D-ala) (middle of chain) [periplasm] + 0.001831 Nicotinamide adenine dinucleotide [cytosol] + 0.000447 Nicotinamide adenine dinucleotide phosphate [cytosol] + 0.013013 Ammonium [cytosol] + 0.000323 Nickel [cytosol] + 0.063814 Phosphatidylethanolamine (dihexadecanoyl, n-C16:0) [periplasm] + 0.075214 Phosphatidylethanolamine (dihexadec-9enoyl, n-C16:1) [periplasm] + 0.185265 L-Phenylalanine [cytosol] + 0.000223 Protoheme [cytosol] + 0.221055 L-Proline [cytosol] + 0.000223 Pyridoxal 5'-phosphate [cytosol] + 0.000223 Riboflavin [cytosol] + 0.215792 L-Serine [cytosol] + 0.000223 Siroheme [cytosol] + 0.004338 Sulfate [cytosol] + 9.8e-05 Succinyl-CoA [cytosol] + 0.000223 5,6,7,8-Tetrahydrofolate [cytosol] + 0.000223 Thiamine diphosphate [cytosol] + 0.253687 L-Threonine [cytosol] + 0.056843 L-Tryptophan [cytosol] + 0.137896 L-Tyrosine [cytosol] + 5.5e-05 Undecaprenyl diphosphate [cytosol] + 0.144104 UTP [cytosol] + 0.423162 L-Valine [cytosol] + 0.000341 Zinc [cytosol] => 75.3772 ADP [cytosol] + 75.3772 H+ [cytosol] + 75.3732 Phosphate [cytosol] + 0.773903 Diphosphate [cytosol]